Metabolic pathways - Naumovozyma castellii (part 5 of 8)
KEGG pathway ncs01100
Organism: Naumovozyma castellii (Eukaryotes > Fungi > Ascomycetes > Saccharomycetes)
Derived from the reference map by orthology, which does not show that the pathway is active here.

Further reactions:
* Hexanoyl-CoA <=> trans-Hex-2-enoyl-CoA. Hexanoyl-CoA + FAD <=> trans-Hex-2-enoyl-CoA + FADH2 (R04751, EC 1.3.3.6). Catalysed by acyl-CoA oxidase: NCAS0E00630.
* 3-Oxohexanoyl-CoA <=> Butanoyl-CoA + Acetyl-CoA. Acetyl-CoA + Butanoyl-CoA <=> CoA + 3-Oxohexanoyl-CoA (R01177, EC 2.3.1.9). Catalysed by acetyl-CoA C-acetyltransferase: NCAS0C02500.
* Butanoyl-CoA <=> Crotonoyl-CoA. Butanoyl-CoA + FAD <=> FADH2 + Crotonoyl-CoA (R01175, EC 1.3.3.6). Catalysed by acyl-CoA oxidase: NCAS0E00630.
* trans-Hex-2-enoyl-CoA <=> Hexanoyl-CoA. trans-Hex-2-enoyl-CoA + NADPH + H+ <=> Hexanoyl-CoA + NADP+ (R06985, EC 1.3.1.38). Catalysed by mitochondrial enoyl-[acyl-carrier protein] reductase / trans-2-enoyl-CoA reductase: NCAS0A10280.
* trans-Oct-2-enoyl-CoA <=> Octanoyl-CoA. Octanoyl-CoA + NADP+ <=> trans-Oct-2-enoyl-CoA + NADPH + H+ (R03776, EC 1.3.1.38). Catalysed by mitochondrial enoyl-[acyl-carrier protein] reductase / trans-2-enoyl-CoA reductase: NCAS0A10280.
* trans-Dec-2-enoyl-CoA <=> Decanoyl-CoA. Decanoyl-CoA + NADP+ <=> trans-Dec-2-enoyl-CoA + NADPH + H+ (R04753, EC 1.3.1.38). Catalysed by mitochondrial enoyl-[acyl-carrier protein] reductase / trans-2-enoyl-CoA reductase: NCAS0A10280.
* 2-trans-Dodecenoyl-CoA <=> Lauroyl-CoA. Lauroyl-CoA + NADP+ <=> 2-trans-Dodecenoyl-CoA + NADPH + H+ (R03856, EC 1.3.1.38). Catalysed by mitochondrial enoyl-[acyl-carrier protein] reductase / trans-2-enoyl-CoA reductase: NCAS0A10280.
* trans-Tetradec-2-enoyl-CoA <=> Tetradecanoyl-CoA. Tetradecanoyl-CoA + NADP+ <=> trans-Tetradec-2-enoyl-CoA + NADPH + H+ (R03989, EC 1.3.1.38). Catalysed by mitochondrial enoyl-[acyl-carrier protein] reductase / trans-2-enoyl-CoA reductase: NCAS0A10280.
* trans-Hexadec-2-enoyl-CoA <=> Palmitoyl-CoA. Palmitoyl-CoA + NADP+ <=> trans-Hexadec-2-enoyl-CoA + NADPH + H+ (R01278, EC 1.3.1.38). Catalysed by mitochondrial enoyl-[acyl-carrier protein] reductase / trans-2-enoyl-CoA reductase: NCAS0A10280.
* Cycloartenol <=> 24-Methylidenecycloartanol. Cycloartenol + S-Adenosyl-L-methionine <=> 24-Methylidenecycloartanol + S-Adenosyl-L-homocysteine (R07481, EC 2.1.1.41). Catalysed by sterol 24-C-methyltransferase: NCAS0H02570.
* Obtusifoliol <=> 4alpha-Methyl-5alpha-ergosta-8,14,24(28)-trien-3beta-ol. Obtusifoliol + 3 [Reduced NADPH---hemoprotein reductase] + 3 Oxygen <=> 4alpha-Methyl-5alpha-ergosta-8,14,24(28)-trien-3beta-ol + Formate + 3 [Oxidized NADPH---hemoprotein reductase] + 4 H2O (R05731, EC 1.14.14.154). Catalysed by sterol 14alpha-demethylase: NCAS0G00960.
* 4alpha-Methyl-5alpha-ergosta-8,14,24(28)-trien-3beta-ol <=> 4alpha-Methylfecosterol. 4alpha-Methyl-5alpha-ergosta-8,14,24(28)-trien-3beta-ol + NADPH + H+ <=> 4alpha-Methylfecosterol + NADP+ (R07483, EC 1.3.1.70). Catalysed by Delta14-sterol reductase: NCAS0I02580.
* 3-Oxopropanoate <=> 3-Hydroxypropanoate. 3-Hydroxypropanoate + NADP+ <=> 3-Oxopropanoate + NADPH + H+ (R09289, EC 1.1.1.-). Catalysed by 3-hydroxy acid dehydrogenase / malonic semialdehyde reductase: NCAS0C00980 (NCAS_0C00980).
* OPC8-CoA <=> trans-2-Enoyl-OPC8-CoA. OPC8-CoA + FAD <=> trans-2-Enoyl-OPC8-CoA + FADH2 (R07888, EC 1.3.3.6). Catalysed by acyl-CoA oxidase: NCAS0E00630.
* OPC6-CoA <=> trans-2-Enoyl-OPC6-CoA. OPC6-CoA + FAD <=> trans-2-Enoyl-OPC6-CoA + FADH2 (R07892, EC 1.3.3.6). Catalysed by acyl-CoA oxidase: NCAS0E00630.
* OPC4-CoA <=> trans-2-Enoyl-OPC4-CoA. OPC4-CoA + FAD <=> trans-2-Enoyl-OPC4-CoA + FADH2 (R07896, EC 1.3.3.6). Catalysed by acyl-CoA oxidase: NCAS0E00630.
* Pyruvate <=> Oxaloacetate. ATP + Pyruvate + HCO3- <=> ADP + Orthophosphate + Oxaloacetate (R00344, EC 6.4.1.1). Catalysed by pyruvate carboxylase: NCAS0D03180 (NCAS_0D03180), NCAS0H01470 (NCAS_0H01470).
* 2-Oxoglutarate <=> L-Glutamate. L-Glutamate + NADP+ + H2O <=> 2-Oxoglutarate + Ammonia + NADPH + H+ (R00248, EC 1.4.1.4). Catalysed by glutamate dehydrogenase (NADP+): NCAS0A07680 (NCAS_0A07680).
* D-Erythrose 4-phosphate + Glycerone phosphate <=> Sedoheptulose 1,7-bisphosphate. Sedoheptulose 1,7-bisphosphate <=> Glycerone phosphate + D-Erythrose 4-phosphate (R01829, EC 4.1.2.13). Catalysed by fructose-bisphosphate aldolase, class II: NCAS0H02920.
* Dolichyl phosphate D-mannose + [Protein]-L-serine <=> (Man)1 (Ser/Thr)1. Dolichyl phosphate D-mannose + [Protein]-L-serine <=> Dolichyl phosphate + G13027 (R07620, EC 2.4.1.109). Catalysed by dolichyl-phosphate-mannose-protein mannosyltransferase: NCAS0A07260 (NCAS_0A07260), NCAS0B05850 (NCAS_0B05850), NCAS0B05860 (NCAS_0B05860), NCAS0F01660 (NCAS_0F01660), NCAS0F02750 (NCAS_0F02750), NCAS0I00420 (NCAS_0I00420), NCAS0J02260 (NCAS_0J02260).
* 5-Oxopentanoate <=> Glutarate. 5-Oxopentanoate + NAD+ + H2O <=> Glutarate + NADH + H+ (R02401, EC 1.2.1.20). Catalysed by succinate-semialdehyde dehydrogenase / glutarate-semialdehyde dehydrogenase: NCAS0E01450.
* L-Glutamate <=> L-Glutamyl-tRNA(Glu). tRNA(Glu) + L-Glutamate + ATP <=> L-Glutamyl-tRNA(Glu) + Diphosphate + AMP (R05578, EC 6.1.1.17). Catalysed by glutamyl-tRNA synthetase: NCAS0E00250 (NCAS_0E00250), NCAS0I00560 (NCAS_0I00560).
* Malonyl-[acp] methyl ester <=> 3-Ketoglutaryl-[acp] methyl ester. Malonyl-[acp] methyl ester + Malonyl-[acyl-carrier protein] <=> 3-Ketoglutaryl-[acp] methyl ester + CO2 + Acyl-carrier protein (R10115, EC 2.3.1.179). Catalysed by 3-oxoacyl-[acyl-carrier-protein] synthase II: NCAS0E03190.
* 3-Ketoglutaryl-[acp] methyl ester <=> 3-Hydroxyglutaryl-[acp] methyl ester. 3-Ketoglutaryl-[acp] methyl ester + NADPH + H+ <=> 3-Hydroxyglutaryl-[acp] methyl ester + NADP+ (R10116, EC 1.1.1.100). Catalysed by 3-oxoacyl-[acyl-carrier protein] reductase: NCAS0H02960.
* Glutaryl-[acp] methyl ester <=> 3-Ketopimeloyl-[acp] methyl ester. Glutaryl-[acp] methyl ester + Malonyl-[acyl-carrier protein] <=> 3-Ketopimeloyl-[acp] methyl ester + CO2 + Acyl-carrier protein (R10119, EC 2.3.1.179). Catalysed by 3-oxoacyl-[acyl-carrier-protein] synthase II: NCAS0E03190.
* 3-Ketopimeloyl-[acp] methyl ester <=> 3-Hydroxypimeloyl-[acp] methyl ester. 3-Ketopimeloyl-[acp] methyl ester + NADPH + H+ <=> 3-Hydroxypimeloyl-[acp] methyl ester + NADP+ (R10120, EC 1.1.1.100). Catalysed by 3-oxoacyl-[acyl-carrier protein] reductase: NCAS0H02960.
* 5-Methoxy-2-methyl-3-(all-trans-polyprenyl)benzene-1,4-diol <=> 3-Demethylubiquinol. 5-Methoxy-2-methyl-3-(all-trans-polyprenyl)benzene-1,4-diol + Reduced acceptor + Oxygen <=> 3-Demethylubiquinol + Acceptor + H2O (R12067, EC 1.14.99.60). Catalysed by 3-demethoxyubiquinol 3-hydroxylase: NCAS0H02110.
* D-Glucuronate <=> L-Gulonate. L-Gulonate + NADP+ <=> D-Glucuronate + NADPH + H+ (R01481, EC 1.1.1.2). Catalysed by alcohol dehydrogenase (NADP+): NCAS0C03020 (NCAS_0C03020), NCAS0D01220 (NCAS_0D01220).
* Xylitol <=> D-Xylulose. Xylitol + NAD+ <=> D-Xylulose + NADH + H+ (R01896, EC 1.1.1.9). Catalysed by D-xylulose reductase: NCAS0J00300 (NCAS_0J00300).
* D-Xylulose <=> D-Xylulose 5-phosphate. ATP + D-Xylulose <=> ADP + D-Xylulose 5-phosphate (R01639, EC 2.7.1.17). Catalysed by xylulokinase: NCAS0A07170 (NCAS_0A07170).
* Nicotinate D-ribonucleotide <=> Deamino-NAD+. ATP + Nicotinate D-ribonucleotide <=> Diphosphate + Deamino-NAD+ (R03005, EC 2.7.7.1, 2.7.7.18). Catalysed by nicotinamide mononucleotide adenylyltransferase: NCAS0J00890 (NCAS_0J00890); nicotinamide-nucleotide adenylyltransferase: NCAS0B08970 (NCAS_0B08970).
* Deamino-NAD+ <=> NAD+. ATP + Deamino-NAD+ + L-Glutamine + H2O <=> AMP + Diphosphate + NAD+ + L-Glutamate (R00257, EC 6.3.5.1). Catalysed by NAD+ synthase (glutamine-hydrolysing): NCAS0H01610 (NCAS_0H01610).
* 2-Methylcitrate <=> (Z)-But-2-ene-1,2,3-tricarboxylate. 2-Methylcitrate <=> (Z)-But-2-ene-1,2,3-tricarboxylate + H2O (R04424, EC 4.2.1.79). Catalysed by 2-methylcitrate dehydratase: NCAS0B04690 (NCAS_0B04690).
* (2S,3R)-3-Hydroxybutane-1,2,3-tricarboxylate <=> Succinate. (2S,3R)-3-Hydroxybutane-1,2,3-tricarboxylate <=> Pyruvate + Succinate (R00409, EC 4.1.3.30). Catalysed by isocitrate/methylisocitrate lyase: NCAS0A03640, NCAS0E03310.
* L-Leucine <=> 4-Methyl-2-oxopentanoate. L-Leucine + 2-Oxoglutarate <=> 4-Methyl-2-oxopentanoate + L-Glutamate (R01090, EC 2.6.1.42). Catalysed by branched-chain amino acid aminotransferase: NCAS0J02240.
* D-Fructose 6-phosphate <=> D-Mannose 6-phosphate. D-Mannose 6-phosphate <=> D-Fructose 6-phosphate (R00772, EC 5.3.1.8). Catalysed by mannose-6-phosphate isomerase: NCAS0A07720 (NCAS_0A07720).
* Oxaloacetate <=> L-Aspartate. L-Aspartate + 2-Oxoglutarate <=> Oxaloacetate + L-Glutamate (R00355, EC 2.6.1.1). Catalysed by aspartate aminotransferase, cytoplasmic: NCAS0A04170; aspartate aminotransferase, mitochondrial: NCAS0A05730.
* Pyruvate <=> L-Alanine. L-Alanine + 2-Oxoglutarate <=> Pyruvate + L-Glutamate (R00258, EC 2.6.1.2). Catalysed by alanine transaminase: NCAS0B03840 (NCAS_0B03840), NCAS0B05020 (NCAS_0B05020).
* (6Z,9Z,12Z,15Z,18Z,21Z)-Tetracosahexaenoyl-CoA => (2E,6Z,9Z,12Z,15Z,18Z,21Z)-Tetracosaheptaenoyl-CoA. (6Z,9Z,12Z,15Z,18Z,21Z)-Tetracosahexaenoyl-CoA + Oxygen <=> (2E,6Z,9Z,12Z,15Z,18Z,21Z)-Tetracosaheptaenoyl-CoA + Hydrogen peroxide (R07934, EC 1.3.3.6). Catalysed by acyl-CoA oxidase: NCAS0E00630.
* (6Z,9Z,12Z,15Z,18Z)-Tetracosapentaenoyl-CoA => (2E,6Z,9Z,12Z,15Z,18Z)-Tetracosahexaenoyl-CoA. (6Z,9Z,12Z,15Z,18Z)-Tetracosapentaenoyl-CoA + Oxygen <=> (2E,6Z,9Z,12Z,15Z,18Z)-Tetracosahexaenoyl-CoA + Hydrogen peroxide (R07950, EC 1.3.3.6). Catalysed by acyl-CoA oxidase: NCAS0E00630.
* Acetate <=> Acetyl-CoA. ATP + Acetate + CoA <=> AMP + Diphosphate + Acetyl-CoA (R00235, EC 6.2.1.1). Catalysed by acetyl-CoA synthetase: NCAS0A07630 (NCAS_0A07630), NCAS0B03240 (NCAS_0B03240), NCAS0C03040 (NCAS_0C03040).
* 2-Oxo-3-hydroxy-4-phosphobutanoate <=> O-Phospho-4-hydroxy-L-threonine. O-Phospho-4-hydroxy-L-threonine + 2-Oxoglutarate <=> 2-Oxo-3-hydroxy-4-phosphobutanoate + L-Glutamate (R05085, EC 2.6.1.52). Catalysed by phosphoserine aminotransferase: NCAS0F00420.
* Pyridoxine phosphate <=> Pyridoxal phosphate. Pyridoxine phosphate + Oxygen <=> Hydrogen peroxide + Pyridoxal phosphate (R00278, EC 1.4.3.5). Catalysed by pyridoxamine 5'-phosphate oxidase: NCAS0A01910 (NCAS_0A01910), NCAS0I01810 (NCAS_0I01810).
* AMP <=> IMP. AMP + H2O <=> IMP + Ammonia (R00181, EC 3.5.4.6). Catalysed by AMP deaminase: NCAS0B07570 (NCAS_0B07570), NCAS0H02850 (NCAS_0H02850).
* IMP <=> Inosine. IMP + H2O <=> Inosine + Orthophosphate (R01126, EC 3.1.3.99, 3.1.3.-). Catalysed by IMP and pyridine-specific 5'-nucleotidase: NCAS0H02430 (NCAS_0H02430).
* Inosine <=> Hypoxanthine. Inosine + Orthophosphate <=> Hypoxanthine + alpha-D-Ribose 1-phosphate (R01863, EC 2.4.2.1). Catalysed by purine-nucleoside phosphorylase: NCAS0H00710.
* 2-trans,6-trans-Farnesal <=> Farnesoic acid. 2-trans,6-trans-Farnesal + NAD+ + H2O <=> Farnesoic acid + NADH + H+ (R08146, EC 1.2.1.3). Catalysed by aldehyde dehydrogenase (NAD+): NCAS0C02220, NCAS0D00880, NCAS0E03390, NCAS0F01510, NCAS0I00370.
* Dethiobiotin <=> Biotin. Dethiobiotin + Sulfur donor + 2 S-Adenosyl-L-methionine + 2 e- + 2 H+ <=> Biotin + 2 L-Methionine + 2 5'-Deoxyadenosine (R01078, EC 2.8.1.6). Catalysed by biotin synthase: NCAS0C04410 (NCAS_0C04410).
* (S)-Allantoin <=> Allantoate. (S)-Allantoin + H2O <=> Allantoate (R02425, EC 3.5.2.5). Catalysed by allantoinase: NCAS0D04910 (NCAS_0D04910).
* Allantoate <=> Urea. Allantoate + H2O <=> (S)-Ureidoglycolate + Urea (R02422, EC 3.5.3.4). Catalysed by allantoicase: NCAS0D04930 (NCAS_0D04930).
* L-Threonine <=> 2-Oxobutanoate. L-Threonine <=> 2-Oxobutanoate + Ammonia (R00996, EC 4.3.1.19). Catalysed by threonine dehydratase: NCAS0A14230 (NCAS_0A14230); L-serine/L-threonine ammonia-lyase: NCAS0A15330 (NCAS_0A15330), NCAS0B09130 (NCAS_0B09130).
* Ammonia <=> L-Glutamine. ATP + L-Glutamate + Ammonia <=> ADP + Orthophosphate + L-Glutamine (R00253, EC 6.3.1.2). Catalysed by glutamine synthetase: NCAS0A14730 (NCAS_0A14730).
* (2R)-3-Sulfolactate <=> 3-Sulfopyruvate. (2R)-3-Sulfolactate + NAD+ <=> 3-Sulfopyruvate + NADH + H+ (R07136, EC 1.1.1.37). Catalysed by malate dehydrogenase: NCAS0A04020, NCAS0C04560, NCAS0H03320.
* L-Aspartate <=> beta-Alanine. L-Aspartate <=> beta-Alanine + CO2 (R00489, EC 4.1.1.15). Catalysed by glutamate decarboxylase: NCAS0C00660.
* (GlcNAc)2 (Man)5 (Asn)1 => (GlcNAc)2 (Man)9 (Asn)1. GDP-D-mannose + G10694 <=> GDP + G01813 (R08599, EC 2.4.1.232). Catalysed by alpha 1,6-mannosyltransferase: NCAS0A01880 (NCAS_0A01880).
* L-Serine <=> Pyruvate. L-Serine <=> Pyruvate + Ammonia (R00220, EC 4.3.1.17, 4.3.1.19). Catalysed by threonine dehydratase: NCAS0A14230; L-serine/L-threonine ammonia-lyase: NCAS0A15330, NCAS0B09130.
* S-(Hercyn-2-yl)-L-cysteine S-oxide <=> Ergothioneine. S-(Hercyn-2-yl)-L-cysteine S-oxide + Reduced acceptor <=> Ergothioneine + Pyruvate + Ammonia + Acceptor (R11023, EC 4.4.1.36). Catalysed by hercynylcysteine S-oxide lyase: NCAS0A13310 (NCAS_0A13310).
* N-Acetyl-alpha-D-galactosamine 1-phosphate <=> UDP-N-acetyl-D-galactosamine. UTP + N-Acetyl-alpha-D-galactosamine 1-phosphate <=> Diphosphate + UDP-N-acetyl-D-galactosamine (R10183, EC 2.7.7.83). Catalysed by UDP-N-acetylglucosamine/UDP-N-acetylgalactosamine diphosphorylase: NCAS0B05930.
* Testosterone <=> Dihydrotestosterone. Dihydrotestosterone + NADP+ <=> Testosterone + NADPH + H+ (R02497, EC 1.3.1.22). Catalysed by 3-oxo-5-alpha-steroid 4-dehydrogenase 3 / polyprenol reductase: NCAS0A13460 (NCAS_0A13460).
* S-Adenosyl-L-homocysteine <=> L-Homocysteine. S-Adenosyl-L-homocysteine + H2O <=> Adenosine + L-Homocysteine (R00192, EC 3.13.2.1). Catalysed by adenosylhomocysteinase: NCAS0F03870 (NCAS_0F03870).
* Glycerone <=> Glycerone phosphate. ATP + Glycerone <=> ADP + Glycerone phosphate (R01011, EC 2.7.1.29). Catalysed by triose/dihydroxyacetone kinase / FAD-AMP lyase (cyclizing): NCAS0A06130 (NCAS_0A06130).
* N4-Acetylaminobutanal <=> 4-Acetamidobutanoate. N4-Acetylaminobutanal + NAD+ + H2O <=> 4-Acetamidobutanoate + NADH + H+ (R05050, EC 1.2.1.3). Catalysed by aldehyde dehydrogenase (NAD+): NCAS0C02220, NCAS0D00880, NCAS0E03390, NCAS0F01510, NCAS0I00370.
* D-erythro-3-Methylmalate <=> 2-Oxobutanoate. 2-Oxobutanoate + CO2 + NADH + H+ <=> D-erythro-3-Methylmalate + NAD+ (R00994, EC 1.1.1.85). Catalysed by 3-isopropylmalate dehydrogenase: NCAS0C04870.
* 2,5-Dioxopentanoate <=> 2-Oxoglutarate. 2,5-Dioxopentanoate + NADP+ + H2O <=> 2-Oxoglutarate + NADPH + H+ (R00264, EC 1.2.1.3). Catalysed by aldehyde dehydrogenase (NAD+): NCAS0C02220, NCAS0D00880, NCAS0E03390, NCAS0F01510, NCAS0I00370.
* 5-(2-Hydroxyethyl)-4-methylthiazole <=> 4-Methyl-5-(2-phosphooxyethyl)thiazole. ATP + 5-(2-Hydroxyethyl)-4-methylthiazole <=> ADP + 4-Methyl-5-(2-phosphooxyethyl)thiazole (R04448, EC 2.7.1.50). Catalysed by thiamine-phosphate diphosphorylase / hydroxyethylthiazole kinase: NCAS0A01010.
* 4-Amino-5-hydroxymethyl-2-methylpyrimidine <=> 4-Amino-2-methyl-5-(phosphooxymethyl)pyrimidine. ATP + 4-Amino-5-hydroxymethyl-2-methylpyrimidine <=> ADP + 4-Amino-2-methyl-5-(phosphooxymethyl)pyrimidine (R03471, EC 2.7.1.49). Catalysed by hydroxymethylpyrimidine/phosphomethylpyrimidine kinase / thiaminase: NCAS0C03670.
* 4-Amino-5-hydroxymethyl-2-methylpyrimidine diphosphate + 4-Methyl-5-(2-phosphooxyethyl)thiazole <=> Thiamin monophosphate. 4-Amino-5-hydroxymethyl-2-methylpyrimidine diphosphate + 4-Methyl-5-(2-phosphooxyethyl)thiazole <=> Diphosphate + Thiamin monophosphate (R03223, EC 2.5.1.3). Catalysed by thiamine-phosphate diphosphorylase / hydroxyethylthiazole kinase: NCAS0A01010.
* 1D-myo-Inositol 1,3,4,6-tetrakisphosphate <=> 1D-myo-Inositol 1,3,4,5,6-pentakisphosphate. ATP + 1D-myo-Inositol 1,3,4,6-tetrakisphosphate <=> ADP + 1D-myo-Inositol 1,3,4,5,6-pentakisphosphate (R03478, EC 2.7.1.140). Catalysed by inositol-polyphosphate multikinase: NCAS0B03200 (NCAS_0B03200).
* 1D-myo-Inositol 1,3,4,5,6-pentakisphosphate <=> Phytic acid. Phytic acid + ADP <=> 1D-myo-Inositol 1,3,4,5,6-pentakisphosphate + ATP (R05202, EC 2.7.1.158). Catalysed by inositol-pentakisphosphate 2-kinase: NCAS0F02820 (NCAS_0F02820).
* Ethanolamine phosphate <=> CDP-ethanolamine. CTP + Ethanolamine phosphate <=> Diphosphate + CDP-ethanolamine (R02038, EC 2.7.7.14). Catalysed by ethanolamine-phosphate cytidylyltransferase: NCAS0A05190 (NCAS_0A05190).
* L-Arogenate <=> L-Phenylalanine. L-Arogenate <=> L-Phenylalanine + H2O + CO2 (R00691, EC 4.2.1.51). Catalysed by prephenate dehydratase: NCAS0E01360.
* L-Glutamate 5-semialdehyde <=> L-Glutamate. L-Glutamate 5-semialdehyde + NADP+ + H2O <=> L-Glutamate + NADPH + H+ (R13148, EC 1.2.1.88). Catalysed by 1-pyrroline-5-carboxylate dehydrogenase: NCAS0A01390 (NCAS_0A01390).
* O-Acetyl-L-serine + Hydrogen sulfide <=> L-Cysteine. O-Acetyl-L-serine + Hydrogen sulfide <=> L-Cysteine + Acetate (R00897, EC 2.5.1.47). Catalysed by cysteine synthase: NCAS0A05220 (NCAS_0A05220); O-acetylhomoserine/O-acetylserine sulfhydrylase: NCAS0A05810 (NCAS_0A05810).
* Hexadecanoic acid <=> Palmitoyl-CoA. ATP + Hexadecanoic acid + CoA <=> AMP + Palmitoyl-CoA + Diphosphate (R01280, EC 6.2.1.3). Catalysed by long-chain-fatty-acid---CoA ligase: NCAS0C00700 (NCAS_0C00700), NCAS0E02040 (NCAS_0E02040).
* Ubiquinone + Succinate <=> Ubiquinol + Fumarate (R13223, EC 1.3.5.1). Catalysed by succinate dehydrogenase (ubiquinone) flavoprotein subunit: NCAS0F02320; succinate dehydrogenase (ubiquinone) iron-sulfur subunit: NCAS0A02980, NCAS0C05870.
* D-Ribose 5-phosphate <=> 5-Phospho-alpha-D-ribose 1-diphosphate. ATP + D-Ribose 5-phosphate <=> AMP + 5-Phospho-alpha-D-ribose 1-diphosphate (R01049, EC 2.7.6.1). Catalysed by ribose-phosphate pyrophosphokinase: NCAS0A02620 (NCAS_0A02620), NCAS0A12560 (NCAS_0A12560), NCAS0A14380 (NCAS_0A14380), NCAS0C03590 (NCAS_0C03590).
* (Glc)3 (GlcNAc)2 (Man)9 (PP-Dol)1 + Protein asparagine <=> Dolichyl diphosphate + (Glc)3 (GlcNAc)2 (Man)9 (Asn)1. Protein asparagine + G00008 <=> Dolichyl diphosphate + G00009 (R05976, EC 2.4.99.18). Catalysed by dolichyl-diphosphooligosaccharide---protein glycosyltransferase subunit 4: NCAS0G01540 (NCAS_0G01540); dolichyl-diphosphooligosaccharide---protein glycosyltransferase: NCAS0A01720 (NCAS_0A01720); dolichyl-diphosphooligosaccharide---protein glycosyltransferase subunit 1 (ribophorin I): NCAS0A01500 (NCAS_0A01500); dolichyl-diphosphooligosaccharide---protein glycosyltransferase subunit 2 (ribophorin II): NCAS0D01100 (NCAS_0D01100); dolichyl-diphosphooligosaccharide---protein glycosyltransferase subunit DAD1/OST2: NCAS0G02660 (NCAS_0G02660); dolichyl-diphosphooligosaccharide---protein glycosyltransferase subunit 3/6: NCAS0B06690 (NCAS_0B06690), NCAS0H02690 (NCAS_0H02690); dolichyl-diphosphooligosaccharide---protein glycosyltransferase subunit DDOST/WBP1: NCAS0I00780 (NCAS_0I00780); dolichyl-diphosphooligosaccharide---protein glycosyltransferase subunit 5: NCAS0E00400 (NCAS_0E00400).
* ADP + Orthophosphate <=> ATP + H2O. ATP + H2O <=> ADP + Orthophosphate (R00086, EC 3.6.1.5). Catalysed by Golgi apyrase: NCAS0I00760 (NCAS_0I00760).
* D-Ribose 5-phosphate + D-Glyceraldehyde 3-phosphate + L-Glutamine <=> Pyridoxal phosphate. D-Ribose 5-phosphate + D-Glyceraldehyde 3-phosphate + L-Glutamine <=> Pyridoxal phosphate + L-Glutamate + 3 H2O + Orthophosphate (R10089, EC 4.3.3.6). Catalysed by pyridoxal 5'-phosphate synthase pdxS subunit: NCAS0H03630 (NCAS_0H03630); pyridoxal 5'-phosphate synthase pdxT subunit: NCAS0H03640 (NCAS_0H03640).
* 2-Oxoadipate <=> Glutaryl-CoA. 2-Oxoadipate + CoA + NAD+ <=> Glutaryl-CoA + CO2 + NADH + H+ (R01933, EC 1.2.1.-). Catalysed by dihydrolipoyl dehydrogenase: NCAS0J00500; 2-oxoglutarate dehydrogenase E2 component (dihydrolipoamide succinyltransferase): NCAS0B03620.
* Malonyl-[acyl-carrier protein] + Hexadecanoyl-[acp] <=> 3-Oxostearoyl-[acp]. Hexadecanoyl-[acp] + Malonyl-[acyl-carrier protein] <=> 3-Oxostearoyl-[acp] + Acyl-carrier protein + CO2 (R07762, EC 2.3.1.179, 2.3.1.199). Catalysed by 3-oxoacyl-[acyl-carrier-protein] synthase II: NCAS0E03190; fatty acid elongase 2: NCAS0B08500 (NCAS_0B08500); fatty acid elongase 3: NCAS0A02340 (NCAS_0A02340), NCAS0J01280 (NCAS_0J01280).
* 3-Oxostearoyl-[acp] <=> (3R)-3-Hydroxyoctadecanoyl-[acyl-carrier protein]. 3-Oxostearoyl-[acp] + NADPH + H+ <=> (3R)-3-Hydroxyoctadecanoyl-[acyl-carrier protein] + NADP+ (R07763, EC 1.1.1.100). Catalysed by 3-oxoacyl-[acyl-carrier protein] reductase: NCAS0H02960.
* Hexadecanoic acid <=> Palmitoyl-CoA. Palmitoyl-CoA + H2O <=> CoA + Hexadecanoic acid (R01274, EC 3.1.2.2). Catalysed by acyl-coenzyme A thioesterase 1/2/4: NCAS0D01710 (NCAS_0D01710).
* Retinol <=> Retinal. Retinol + NAD+ <=> Retinal + NADH + H+ (R02124, EC 1.1.1.1). Catalysed by S-(hydroxymethyl)glutathione dehydrogenase / alcohol dehydrogenase: NCAS0A14160 (NCAS_0A14160); alcohol dehydrogenase, propanol-preferring: NCAS0A07780 (NCAS_0A07780), NCAS0I01720 (NCAS_0I01720), NCAS0I02350 (NCAS_0I02350).
* CoA <=> Acyl-carrier protein. CoA + Apo-[acyl-carrier protein] <=> Adenosine 3',5'-bisphosphate + Acyl-carrier protein (R01625, EC 2.7.8.7, 2.7.8.-). Catalysed by holo-[acyl-carrier protein] synthase: NCAS0C01630 (NCAS_0C01630); 4'-phosphopantetheinyl transferase: NCAS0D00740 (NCAS_0D00740).
* Hexadecanoyl-[acp] <=> Palmitoyl-CoA. Hexadecanoyl-[acp] + CoA <=> Palmitoyl-CoA + Acyl-carrier protein (R10700, EC 2.3.1.86). Catalysed by fatty acid synthase subunit beta, fungi type: NCAS0J01680.
* Malonyl-CoA <=> Very-long-chain 3-oxoacyl-CoA. Very-long-chain acyl-CoA + Malonyl-CoA <=> Very-long-chain 3-oxoacyl-CoA + CO2 + CoA (R10825, EC 2.3.1.199). Catalysed by fatty acid elongase 2: NCAS0B08500; fatty acid elongase 3: NCAS0A02340, NCAS0J01280.
* 3-Oxopropanoate <=> beta-Alanine. beta-Alanine + 2-Oxoglutarate <=> 3-Oxopropanoate + L-Glutamate (R00908, EC 2.6.1.19). Catalysed by 4-aminobutyrate aminotransferase / (S)-3-amino-2-methylpropionate transaminase: NCAS0A01920.
* L-Glutamate <=> L-Glutamine. L-Glutamine + H2O <=> L-Glutamate + Ammonia (R00256, EC 6.3.5.5). Catalysed by carbamoyl-phosphate synthase large subunit: NCAS0H00410; carbamoyl-phosphate synthase small subunit: NCAS0B00800; carbamoyl-phosphate synthase / aspartate carbamoyltransferase: NCAS0A09770.
* 2-Oxoglutaramate <=> 2-Oxoglutarate. 2-Oxoglutaramate + H2O <=> 2-Oxoglutarate + Ammonia (R00269, EC 3.5.1.3). Catalysed by omega-amidase: NCAS0G03320 (NCAS_0G03320).
* 2-Oxoglutarate <=> L-Glutamate. 2 L-Glutamate + NAD+ <=> L-Glutamine + 2-Oxoglutarate + NADH + H+ (R00093, EC 1.4.1.14). Catalysed by glutamate synthase (NADH): NCAS0A14190 (NCAS_0A14190).
* L-Glutamate <=> (S)-1-Pyrroline-5-carboxylate. (S)-1-Pyrroline-5-carboxylate + NAD+ + 2 H2O <=> L-Glutamate + NADH + H+ (R00707, EC 1.2.1.88). Catalysed by 1-pyrroline-5-carboxylate dehydrogenase: NCAS0A01390.
* 2-Oxoglutarate <=> L-Glutamate. L-Glutamate + NAD+ + H2O <=> 2-Oxoglutarate + Ammonia + NADH + H+ (R00243, EC 1.4.1.2). Catalysed by glutamate dehydrogenase: NCAS0D00390 (NCAS_0D00390).
* Glycine + 2-Oxoglutarate <=> Glyoxylate + L-Glutamate. Glycine + H2O + Oxygen <=> Glyoxylate + Ammonia + Hydrogen peroxide (R00366, EC 1.4.3.3). Catalysed by D-amino-acid oxidase: NCAS0J00530 (NCAS_0J00530).
* (4R)-4-Hydroxy-2-oxoglutarate <=> L-erythro-4-Hydroxyglutamate. L-erythro-4-Hydroxyglutamate + 2-Oxoglutarate <=> (4R)-4-Hydroxy-2-oxoglutarate + L-Glutamate (R05052, EC 2.6.1.1). Catalysed by aspartate aminotransferase, cytoplasmic: NCAS0A04170; aspartate aminotransferase, mitochondrial: NCAS0A05730.
* L-erythro-4-Hydroxyglutamate <=> L-1-Pyrroline-3-hydroxy-5-carboxylate. L-1-Pyrroline-3-hydroxy-5-carboxylate + NAD+ + 2 H2O <=> L-erythro-4-Hydroxyglutamate + NADH + H+ (R04444, EC 1.2.1.88). Catalysed by 1-pyrroline-5-carboxylate dehydrogenase: NCAS0A01390.
* L-erythro-4-Hydroxyglutamate <=> L-1-Pyrroline-3-hydroxy-5-carboxylate. L-1-Pyrroline-3-hydroxy-5-carboxylate + NADP+ + 2 H2O <=> L-erythro-4-Hydroxyglutamate + NADPH + H+ (R04445, EC 1.2.1.88). Catalysed by 1-pyrroline-5-carboxylate dehydrogenase: NCAS0A01390.
* L-erythro-4-Hydroxyglutamate <=> L-4-Hydroxyglutamate semialdehyde. L-erythro-4-Hydroxyglutamate + NADH + H+ <=> L-4-Hydroxyglutamate semialdehyde + NAD+ + H2O (R05051, EC 1.2.1.88). Catalysed by 1-pyrroline-5-carboxylate dehydrogenase: NCAS0A01390.
* L-Serine + Glyoxylate <=> Glycine + Hydroxypyruvate. L-Serine + Pyruvate <=> Hydroxypyruvate + L-Alanine (R00585, EC 2.6.1.51). Catalysed by alanine-glyoxylate transaminase / serine-glyoxylate transaminase / serine-pyruvate transaminase: NCAS0C03790.
* Pyridoxine <=> Pyridoxine phosphate. ATP + Pyridoxine <=> ADP + Pyridoxine phosphate (R01909, EC 2.7.1.35). Catalysed by pyridoxine kinase: NCAS0A04530 (NCAS_0A04530), NCAS0G04040 (NCAS_0G04040).
* Glycine <=> L-Threonine. L-Threonine <=> Glycine + Acetaldehyde (R00751, EC 4.1.2.48). Catalysed by threonine aldolase: NCAS0A13030 (NCAS_0A13030).
* Pyruvate <=> (S)-Lactate. (S)-Lactate + 2 Ferricytochrome c <=> Pyruvate + 2 Ferrocytochrome c + 2 H+ (R00196, EC 1.1.2.3). Catalysed by L-lactate dehydrogenase (cytochrome): NCAS0A02770 (NCAS_0A02770), NCAS0A02780 (NCAS_0A02780), NCAS0D04960 (NCAS_0D04960).
* Acetate <=> Acetyl-CoA. Acetyl-CoA + H2O <=> CoA + Acetate (R00227, EC 3.1.2.1). Catalysed by acetyl-CoA hydrolase: NCAS0B05550 (NCAS_0B05550).
* Acetate <=> Acetyl adenylate. ATP + Acetate <=> Diphosphate + Acetyl adenylate (R00316, EC 6.2.1.1). Catalysed by acetyl-CoA synthetase: NCAS0A07630, NCAS0B03240, NCAS0C03040.
* Acetyl adenylate <=> Acetyl-CoA. Acetyl adenylate + CoA <=> AMP + Acetyl-CoA (R00236, EC 6.2.1.1). Catalysed by acetyl-CoA synthetase: NCAS0A07630, NCAS0B03240, NCAS0C03040.
* Acetaldehyde <=> Acetate. Acetaldehyde + NAD+ + H2O <=> Acetate + NADH + H+ (R00710, EC 1.2.1.3). Catalysed by aldehyde dehydrogenase (NAD+): NCAS0C02220, NCAS0D00880, NCAS0E03390, NCAS0F01510, NCAS0I00370.
* Pyruvate <=> (R)-Lactate. (R)-Lactate + 2 Ferricytochrome c <=> Pyruvate + 2 Ferrocytochrome c + 2 H+ (R00197, EC 1.1.2.4). Catalysed by D-lactate dehydrogenase (cytochrome): NCAS0A14210 (NCAS_0A14210).
* Pyruvate <=> Acetyl-CoA. Pyruvate + CoA + NAD+ <=> Acetyl-CoA + CO2 + NADH + H+ (R00209, EC 1.2.1.104). Catalysed by pyruvate dehydrogenase E1 component subunit alpha: NCAS0B04930 (NCAS_0B04930); pyruvate dehydrogenase E1 component subunit beta: NCAS0H01420 (NCAS_0H01420); dihydrolipoyl dehydrogenase: NCAS0J00500; pyruvate dehydrogenase E2 component (dihydrolipoyllysine-residue acetyltransferase): NCAS0G02900 (NCAS_0G02900).
* Pyruvate <=> L-Cysteine. L-Cysteine + H2O <=> Hydrogen sulfide + Pyruvate + Ammonia (R00782, EC 4.4.1.1). Catalysed by cystathionine gamma-lyase: NCAS0F01520.
* L-Cystine <=> Thiocysteine. L-Cystine + H2O <=> Pyruvate + Ammonia + Thiocysteine (R02408, EC 4.4.1.1). Catalysed by cystathionine gamma-lyase: NCAS0F01520.
* L-Cysteate <=> 3-Sulfopyruvate. L-Cysteate + 2-Oxoglutarate <=> 3-Sulfopyruvate + L-Glutamate (R02433, EC 2.6.1.1). Catalysed by aspartate aminotransferase, cytoplasmic: NCAS0A04170; aspartate aminotransferase, mitochondrial: NCAS0A05730.
* Pyruvate <=> Mercaptopyruvate. Mercaptopyruvate + Thioredoxin <=> Hydrogen sulfide + Pyruvate + Thioredoxin disulfide (R03105, EC 2.8.1.2). Catalysed by thiosulfate/3-mercaptopyruvate sulfurtransferase: NCAS0B01200 (NCAS_0B01200).
* 3-Sulfinylpyruvate <=> 3-Sulfino-L-alanine. 3-Sulfino-L-alanine + 2-Oxoglutarate <=> 3-Sulfinylpyruvate + L-Glutamate (R02619, EC 2.6.1.1). Catalysed by aspartate aminotransferase, cytoplasmic: NCAS0A04170; aspartate aminotransferase, mitochondrial: NCAS0A05730.
* L-Cysteine + [Enzyme]-cysteine <=> [Enzyme]-S-sulfanylcysteine. [Enzyme]-cysteine + L-Cysteine <=> [Enzyme]-S-sulfanylcysteine + L-Alanine (R07460, EC 2.8.1.7). Catalysed by cysteine desulfurase: NCAS0C04860 (NCAS_0C04860).
* 3-Sulfino-L-alanine <=> Hypotaurine. 3-Sulfino-L-alanine <=> Hypotaurine + CO2 (R02466, EC 4.1.1.15). Catalysed by glutamate decarboxylase: NCAS0C00660.
